GEM_ADVE_OB3b_pMMO_DC (junwony/OB3b_GEM): Pantothenate and CoA biosynthesis
Organism: an organism or community that the file does not name
11 reactions and 9 genes.
The model file names no subsystems; reactions are grouped by the subsystem or pathway that their identifiers have in BiGG, VMH, KEGG or MetaCyc, so a group may be only a fragment of its pathway.

- CoA + apo-ACP ⇌ Adenosine 3-5-bisphosphate + ACP in the cytosol. CoA:apo-[acyl-carrier-protein] pantetheinephosphotransferase (EC 2.7.8.-, 2.7.8.7), encoded by ADVE02_v2_12310.
- ATP + PAN ⇌ ADP + H+ + 4-phosphopantothenate in the cytosol. ATP:pantothenate 4'-phosphotransferase (EC 2.7.1.33), encoded by ADVE02_v2_13551.
- CTP + L-Cysteine + 4-phosphopantothenate → PPi + CMP + 2 H+ + (R)-4'-Phosphopantothenoyl-L-cysteine in the cytosol. (R)-4'-Phosphopantothenate:L-cysteine ligase (EC 6.3.2.5), encoded by ADVE02_v2_10659.
- H+ + (R)-4'-Phosphopantothenoyl-L-cysteine → CO2 + Phosphopantetheine in the cytosol. N-[(R)-4'-Phosphopantothenoyl]-L-cysteine carboxy-lyase (EC 4.1.1.36), encoded by ADVE02_v2_10659.
- ATP + Phosphopantetheine ⇌ PPi + Dephospho-CoA in the cytosol. ATP:pantetheine-4'-phosphate adenylyltransferase (EC 2.7.7.3), encoded by ADVE02_v2_10345.
- ATP + Dephospho-CoA → ADP + CoA + H+ in the cytosol. ATP:dephospho-CoA 3'-phosphotransferase (EC 2.7.1.24), encoded by ADVE02_v2_12443.
- ATP + L-Cysteine + 4-phosphopantothenate → PPi + AMP + 2 H+ + (R)-4'-Phosphopantothenoyl-L-cysteine in the cytosol. (R)-4'-Phosphopantothenate:L-cysteine ligase (EC 6.3.2.5, 6.3.2.51), encoded by ADVE02_v2_10659.
- NADP + Pantoate ⇌ NADPH + H+ + 2-Dehydropantoate in the cytosol. (R)-Pantoate:NADP+ 2-oxidoreductase (EC 1.1.1.169), encoded by ADVE02_v2_13727 or ADVE02_v2_10411.
- H2O + 3-Methyl-2-oxobutanoate + 5-10-Methylenetetrahydrofolate ⇌ Tetrahydrofolate + 2-Dehydropantoate in the cytosol. 5,10-Methylenetetrahydrofolate:3-methyl-2-oxobutanoate hydroxymethyltransferase (EC 2.1.2.11), encoded by ADVE02_v2_12291.
- NADPH + H+ + ALCTT ⇌ NADP + 2,3-Dihydroxy-isovalerate in the cytosol. 2,3-Dihydroxy-3-methylbutanoate:NADP+ oxidoreductase (isomerizing) (EC 1.1.1.86), encoded by ADVE02_v2_13727.
- 2,3-Dihydroxy-isovalerate → H2O + 3-Methyl-2-oxobutanoate in the cytosol. 2,3-Dihydroxy-3-methylbutanoate hydro-lyase (EC 4.2.1.9), encoded by ADVE02_v2_14345.

Genes: ADVE02_v2_10659, ADVE02_v2_14345, ADVE02_v2_12443, ADVE02_v2_10345, ADVE02_v2_12310, ADVE02_v2_13551, ADVE02_v2_13727, ADVE02_v2_10411, ADVE02_v2_12291